# Xylene degradation - Nocardioides sp. S5-5
KEGG pathway nocs00622
Organism: Nocardioides sp. S5-5
Projected from a reference pathway through KEGG orthologs, so not all of it need apply to this organism.
Only part of this genome's gene assignments is listed here.
Class: Metabolism > Xenobiotics biodegradation and metabolism

[Reactions]
  4-Hydroxy-2-oxopentanoate => Pyruvate + Acetaldehyde. Acetaldehyde + Pyruvate <=> 4-Hydroxy-2-oxopentanoate (R00750, EC 4.1.3.39). Catalysed by 4-hydroxy 2-oxovalerate aldolase: dmpG (ACUP6Y_20795).
